One subsystem of filtered-Reactions.tbl (DriesClose/Validation-PaRMMoSaHN), a genome-scale metabolic model of an organism or community that the file does not name: 3 reactions and 1 gene.

1. S-Adenosyl-L-methionine:ethanolamine-phosphate N-methyltransferase, EC 2.1.1.103
   S-Adenosyl-L-methionine + Phosphoethanolamine <=> H+ + S-Adenosyl-homocysteine + N-Methylethanolamine phosphate  (cytosol)
   Genes: EABAIN_05290

2. S-Adenosyl-L-methionine:phosphodimethylethanolamine N-methyltransferase, EC 2.1.1.103
   H+ + S-Adenosyl-homocysteine + Phosphocholine => S-Adenosyl-L-methionine + Phosphodimethylethanolamine  (cytosol)
   Genes: EABAIN_05290

3. S-Adenosyl-L-methionine:methylethanolamine phosphate N-methyltransferase, EC 2.1.1.103
   S-Adenosyl-L-methionine + N-Methylethanolamine phosphate => H+ + S-Adenosyl-homocysteine + Phosphodimethylethanolamine  (cytosol)
   Genes: EABAIN_05290

Subsystem: phosphatidylcholine biosynthesis III